Glycine, serine and threonine metabolism - Chlamydia trachomatis F/SWFPminus
KEGG pathway ctfw00260
Organism: Chlamydia trachomatis F/SWFPminus (Prokaryotes > Bacteria > Chlamydiota > Chlamydia)
The steps and any description are KEGG's general ones. This genome's genes are matched to them by orthology.
Class: Metabolism > Amino acid metabolism

Serine is derived from 3-phospho-D-glycerate, an intermediate of glycolysis, and glycine is derived from serine. Threonine is an essential amino acid, which animals cannot synthesize. In bacteria and plants, threonine is derived from aspartate.

Reactions:
- L-Aspartate => 4-Phospho-L-aspartate. ATP + L-Aspartate <=> ADP + 4-Phospho-L-aspartate (R00480, EC 2.7.2.4). Catalysed by aspartate kinase: lysC (SWFP_3901).
- 4-Phospho-L-aspartate => L-Aspartate 4-semialdehyde. L-Aspartate 4-semialdehyde + Orthophosphate + NADP+ <=> 4-Phospho-L-aspartate + NADPH + H+ (R02291, EC 1.2.1.11). Catalysed by aspartate-semialdehyde dehydrogenase: asd (SWFP_3911).
- Glycine <=> L-Serine. 5,10-Methylenetetrahydrofolate + Glycine + H2O <=> Tetrahydrofolate + L-Serine (R00945, EC 2.1.2.1). Catalysed by glycine hydroxymethyltransferase: glyA (SWFP_4661).
- Dihydrolipoylprotein => Lipoylprotein. Dihydrolipoylprotein + NAD+ <=> Lipoylprotein + NADH + H+ (R03815, EC 1.8.1.4). Catalysed by dihydrolipoyl dehydrogenase: lpdA (SWFP_6041).
- L-Serine => Phosphatidylserine. CDP-diacylglycerol + L-Serine <=> CMP + Phosphatidylserine (R01800, EC 2.7.8.8). Catalysed by CDP-diacylglycerol---serine O-phosphatidyltransferase: pssA (SWFP_9081).
- L-Serine => L-Tryptophan. L-Serine + Indoleglycerol phosphate <=> L-Tryptophan + D-Glyceraldehyde 3-phosphate + H2O (R02722, EC 4.2.1.20). Catalysed by tryptophan synthase alpha chain: trpA (SWFP_1791); tryptophan synthase beta chain: trpB (SWFP_1781).
- 2-Phospho-D-glycerate <=> 3-Phospho-D-glycerate (R01518, EC 5.4.2.11). Catalysed by 2,3-bisphosphoglycerate-dependent phosphoglycerate mutase: pgmA (SWFP_7871).

Other genes on the map:
- gcsH (SWFP_3011): glycine cleavage system H protein [K02437]
